Nucleotides and nucleic acids in an organism or community that the file does not name
Subsystem of SRR9275274.asm1 (Gibbons-Lab/2021_microbiome_course_data), a genome-scale metabolic model of an organism or community that the file does not name. It holds 6 reactions and 3 genes.
The model file names no subsystems; reactions are grouped by the subsystem or pathway that their identifiers have in BiGG, VMH, KEGG or MetaCyc, so a group may be only a fragment of its pathway.

reaction | equation | compartment | EC | gene rule | PMID
3NUCLE1: 3  nucleotidase  3  AMP | 3 AMP + H2O <-> Adenosine + Phosphate | cytosol | 3.1.3.6 | k141_73_39 | -
3NUCLE2: 3  nucleotidase  3  UMP | 3 UMP + H2O <-> Phosphate + Uridine | cytosol | 3.1.3.6 | k141_73_39 | -
3NUCLE3: 3  nucleotidase  3  cMP | 3 CMP + H2O <-> Cytidine + Phosphate | cytosol | 3.1.3.6 | k141_73_39 | -
3NUCLE4: 3  nucleotidase  guanosine 3  phosphate | Guanosine 3 phosphate + H2O <-> Guanosine + Phosphate | cytosol | 3.1.3.6 | k141_73_39 | -
ADADir: Deoxycytidine kinase | ATP + Deoxycytidine -> ADP + DCMP + H+ | cytosol | 2.7.1.145, 2.7.1.213, 2.7.1.74 | k141_28_83 | -
PRFGS_1: Phosphoribosylformylglycinamidine synthase | ATP + N2-Formyl-N1-(5-phospho-D-ribosyl)glycinamide + L-Glutamine + H2O -> ADP + 2-(Formamido)-N1-(5-phospho-D-ribosyl)acetamidine + L-Glutamate + 2 H+ + Phosphate | cytosol | 6.3.5.3 | k141_89_297 | -

Genes: k141_73_39, k141_28_83, k141_89_297